Steroid degradation - Enterobacter roggenkampii 35734
KEGG pathway ecls00984
Organism: Enterobacter roggenkampii 35734 (Prokaryotes > Bacteria > Enterobacteria > Enterobacter)
Genes are placed on KEGG's reference pathway by orthology. The organism may not use every step.
Only part of this genome's gene assignments is listed here.
Class: Metabolism > Xenobiotics biodegradation and metabolism

Reactions
- 3-[(3aS,4S,5R,7aS)-5-Hydroxy-7a-methyl-1-oxooctahydro-1H-inden-4-yl]-3-oxopropanoyl-CoA => Acetyl-CoA + (3aS,4S,5R,7aS)-5-Hydroxy-7a-methyl-1-oxooctahydro-1H-indene-4-carboxyl-CoA. 3-[(3aS,4S,5R,7aS)-5-Hydroxy-7a-methyl-1-oxooctahydro-1H-inden-4-yl]-3-oxopropanoyl-CoA + CoA <=> (3aS,4S,5R,7aS)-5-Hydroxy-7a-methyl-1-oxooctahydro-1H-indene-4-carboxyl-CoA + Acetyl-CoA (R13479, EC 2.3.1.16). Catalysed by acetyl-CoA acyltransferase: fadI (LI67_016855), fadA (LI67_023295).
- 9-Carboxy-6-methyl-3,7-dioxononanoyl-CoA => Acetyl-CoA + 7-Carboxy-4-methyl-5-oxoheptanoyl-CoA. 9-Carboxy-6-methyl-3,7-dioxononanoyl-CoA + CoA <=> 7-Carboxy-4-methyl-5-oxoheptanoyl-CoA + Acetyl-CoA (R13483, EC 2.3.1.16). Catalysed by acetyl-CoA acyltransferase: fadI, fadA.
- 3,24-Dioxocholest-4-en-26-oyl-CoA => Propanoyl-CoA + 3-Oxochol-4-en-24-oyl-CoA. 3,24-Dioxocholest-4-en-26-oyl-CoA + CoA <=> 3-Oxochol-4-en-24-oyl-CoA + Propanoyl-CoA (R13467, EC 2.3.1.16). Catalysed by acetyl-CoA acyltransferase: fadI, fadA.
- 3,22-Dioxochol-4-en-24-oyl-CoA => Acetyl-CoA + 3-Oxopregnene-20-carboxyl-CoA. 3,22-Dioxochol-4-en-24-oyl-CoA + CoA <=> 3-Oxopregnene-20-carboxyl-CoA + Acetyl-CoA (R13471, EC 2.3.1.16). Catalysed by acetyl-CoA acyltransferase: fadI, fadA.
